Model Exported from COBRA Toolbox (emilpaulitz/PCM): Strigol biosynthesis
Organism: an organism or community that the file does not name
8 reactions and 4 genes.

1. beta-carotene 9-cis-all-trans isomerase, EC 5.2.1.14
   beta-Carotene <-> 9-cis-beta-Carotene  (chloroplast)
   Genes: AT1G03055

2. 9-cis-beta-carotene:O2 oxidoreductase (9',10'-cleaving), EC 1.13.11.68
   O2, oxygen + 9-cis-beta-Carotene <-> 9-cis-10'-Apo-beta-carotenal + beta-Ionone  (chloroplast)
   Genes: AT2G44990

3. 9-cis-10'-apo-beta-carotenal:O2 oxidoreductase (14,15-cleaving, carlactone-forming), EC 1.13.11.69
   2 O2, oxygen + 9-cis-10'-Apo-beta-carotenal <-> Carlactone + (2E,4E,6E)-7-Hydroxy-4-methylhepta-2,4,6-trienal  (chloroplast)
   Genes: AT4G32810

4. R13560, EC 1.14.-.-
   Carlactone <-> (11R)-Carlactonoic acid  (chloroplast)
   Genes: AT2G26170

5. R13563
   (11R)-Carlactonoic acid <-> 5-Deoxystrigol  (chloroplast)
   Genes: AT1G03055

6. R08990, EC 1.14.13.-
   5-Deoxystrigol <-> Strigol  (chloroplast)
   Genes: AT1G03055

7. Strigol transporter
   Strigol [chloroplast] -> Strigol [cytosol]

Boundary reactions, chloroplast, leaves the system: (2E,4E,6E)-7-Hydroxy-4-methylhepta-2,4,6-trienal.